1912855.5 (emmamglass/ProbioticsAndWomensHealth): Glycine, serine and threonine metabolism
Organism: Faecalimonas umbilicata
15 reactions and 20 genes.
The model file names no subsystems; reactions are grouped by the subsystem or pathway that their identifiers have in BiGG, VMH, KEGG or MetaCyc, so a group may be only a fragment of its pathway.
Gene identifiers with a prefix, such as csci:HDCHBGLK_02184, appear to be sequence matches in KEGG and can belong to other species.

reaction | equation | compartment | EC | gene rule | PMID
dihydrolipoylprotein:NAD+ oxidoreductase | Dihydrolipolprotein + NAD <=> Lipoylprotein + NADH + H+ | cytosol | 1.8.1.4 | csci:HDCHBGLK_02184 | -
L-Threonine:NAD+ oxidoreductase | L-Threonine + NAD <=> L-2-Amino-acetoacetate + NADH + H+ | cytosol | 1.1.1.103 | csci:HDCHBGLK_00190 | -
Acetyl-Coa:Glycine C-Acetyltransferase | Acetyl-CoA + Glycine <=> CoA + L-2-Amino-acetoacetate | cytosol | 2.3.1.29 | ruk:A4V00_02600 | -
R09800 | Ectoine + H2O <=> (2S)-2-acetamido-4-aminobutanoate | cytosol | 3.5.4.44 | lao:AOX59_17770 or htq:FRZ44_08400 or ssm:Spirs_0573 | -
Homoserine Dehydrogenase | L-Homoserine + NAD <=> NADH + H+ + L-Aspartate4-semialdehyde | cytosol | 1.1.1.3 | rgn:RGna_17330 | -
Aspartate-Semialdehyde Dehydrogenase | 4-Phospho-L-aspartate + NADPH + H+ <=> L-Aspartate4-semialdehyde + NADP + Phosphate | cytosol | 1.2.1.11 | csh:Closa_1872 or kci:CKCE_0405 | -
Homoserine Dehydrogenase | NADP + L-Homoserine <=> NADPH + H+ + L-Aspartate4-semialdehyde | cytosol | 1.1.1.3 | rgn:RGna_17330 | -
L-O-Phosphoserine phosphohydrolase | phosphoserine + H2O => Phosphate + L-Serine | cytosol | 3.1.3.3 | pcat:Pcatena_05720 or med:MELS_0905 | -
L-Serine Ammonia-Lyase | L-Serine => NH3 + Pyruvate | cytosol | 4.2.1.13, 4.3.1.17, 4.3.1.19 | bpro:PMF13cell1_04627 or blau:DQQ01_06350 | -
5,10-Methylenetetrahydrofolate:glycine hydroxymethyltransferase | L-Serine + Tetrahydrofolate <=> H2O + Glycine + 5-10-Methylenetetrahydrofolate | cytosol | 2.1.2.1 | clt:CM240_2800 | -
Rxn0-5234.M.Chlamyexp.L-Allo-Threonine | L-Allothreonine <=> Glycine + Acetaldehyde | cytosol | 4.1.2.48, 4.1.2.49, 4.1.2.5 | eac:EAL2_c07830 | -
Threonine Aldolase | L-Threonine <=> Glycine + Acetaldehyde | cytosol | 4.1.2.5 | eac:EAL2_c07830 | -
Aspartate Kinase | ATP + L-Aspartate <=> ADP + 4-Phospho-L-aspartate | cytosol | 2.7.2.4 | rgn:RGna_03180 or csci:HDCHBGLK_00025 | -
D-Glycerate Dehydrogenase | NAD + Glycerate <=> Hydroxypyruvate + NADH + H+ | cytosol | 1.1.1.26, 1.1.1.29, 1.1.1.81 | fba:FIC_01248 or rgn:RGna_04205 | -
Creatine amidinohydrolase | Creatine + H2O => Sarcosine + Urea | cytosol | 3.5.3.3 | rsh:Rsph17029_0398 | -

Genes: bpro:PMF13cell1_04627, blau:DQQ01_06350, csci:HDCHBGLK_02184, csh:Closa_1872, kci:CKCE_0405, csci:HDCHBGLK_00190, lao:AOX59_17770, htq:FRZ44_08400, ssm:Spirs_0573, rgn:RGna_17330, pcat:Pcatena_05720, med:MELS_0905, rgn:RGna_03180, csci:HDCHBGLK_00025, eac:EAL2_c07830, ruk:A4V00_02600, fba:FIC_01248, rgn:RGna_04205, rsh:Rsph17029_0398, clt:CM240_2800